Bifidobacterium adolescentis ATCC 15703 (Anna-cell/mimeco): Cell wall biosynthesis
Organism: Bifidobacterium adolescentis ATCC 15703
35 reactions and 19 genes.

- N-Acetyl-beta-D-mannosaminyl-1,4-N-acetyl-D- glucosaminyldiphosphoundecaprenol + 45 CDPglycerol <-> 45 CMP + 45 proton + Prenol-45n teichoic acid in the cytosol. CDP-glycerol polyglycerophosphate glycerophosphotransferase, no gene assigned.
- 45 D-alanine + 45 ATP + Prenol-45n teichoic acid -> 45 AMP + 45 Water + 45 Diphosphate + Prenol-45n teichoic acid-alanine substituted in the cytosol. D-alanine-polyphosphoribitol ligase, no gene assigned.
- Peptidoglycan polymer (n-1 subunits) + Prenol-45n teichoic acid-alanine substituted <-> glycerol teichoic acid (n=45), linked, D-ala substituted + Undecaprenyl phosphate in the cytosol. Teichoic acid D-alanine substituted export, encoded by 367928.17.peg.1605 or 367928.17.peg.1125.
- UDP-N-acetyl-alpha-D-glucosamine(2-) + Undecaprenyl phosphate -> UMP + Undecaprenyl diphospho N-acetyl-glucosamine in the cytosol. UDP-N-acetylglucosamine:undecaprenylphosphate N-acetylglucosamine -1-phosphate transferase (EC 2.7.8.33), encoded by 367928.17.peg.481.
- Water + 30 UDP-N-acetyl-D-galactosamine(2-) + 30 UDPglucose <-> minor teichoic acid (acetylgalactosamine glucose phosphate, n=30) + 30 UDP + 30 UMP in the cytosol. Minor teichoic acid synthesis (n=30), no gene assigned.
- UDP-N-acetylmuramoyl-L-alanyl-gamma-D-glutamyl-L-lysyl-D-alanyl-D-alanine + Undecaprenyl phosphate -> Undecaprenyl-diphospho-N-acetylmuramoyl-L-alanyl-gamma-D-glutamyl-L-lysyl-D-alanyl-D-alanine + UMP in the cytosol. phospho-N-acetylmuramoyl-pentapeptide-transferase (gamma-glutamate) (EC 2.7.8.13), encoded by 367928.17.peg.1190.
- Undecaprenyl-diphospho-N-acetylmuramoyl-L-alanyl-gamma-D-glutamyl-L-lysyl-D-alanyl-D-alanine + UDP-N-acetyl-alpha-D-glucosamine(2-) -> proton + Undecaprenyl-diphospho-N-acetylmuramoyl-(N-acetylglucosamine)-L-alanyl-gamma-D-glutamyl-L-lysyl-D-alanyl-D-alanine + UDP in the cytosol. UDP-N-acetylglucosamine-N-acetylmuramyl-(pentapeptide)pyrophosphoryl-undecaprenol N-acetylglucosamine transferase (EC 2.4.1.227), encoded by 367928.17.peg.1187.
- ATP + Ammonium + Undecaprenyl-diphospho-N-acetylmuramoyl-(N-acetylglucosamine)-L-alanyl-gamma-D-glutamyl-L-lysyl-D-alanyl-D-alanine -> ADP + proton + hydrogenphosphate + Undecaprenyl-diphospho-N-acetylmuramoyl-(N-acetylglucosamine)-L-alanyl-D-isoglutaminyl-L-lysyl-D-alanyl-D-alanine in the cytosol. glutamine synthetase (uaaGgla) (EC 6.3.1.2), encoded by 367928.17.peg.1018 or 367928.17.peg.1210.
- Undecaprenyl phosphate + UDP-N-acetylmuramoyl-L-alanyl-D-glutamyl-meso-2,6-diaminopimeloyl-D-alanyl-D-alanine -> Undecaprenyl-diphospho-N-acetylmuramoyl-L-alanyl-D-glutamyl-meso-2,6-diaminopimeloyl-D-alanyl-D-alanine + UMP in the cytosol. phospho-N-acetylmuramoyl-pentapeptide-transferase (meso-2,6-diaminopimelate) (EC 2.7.8.13), encoded by 367928.17.peg.1190.
- UDP-N-acetyl-alpha-D-glucosamine(2-) + Undecaprenyl-diphospho-N-acetylmuramoyl-L-alanyl-D-glutamyl-meso-2,6-diaminopimeloyl-D-alanyl-D-alanine -> proton + Undecaprenyl-diphospho-N-acetylmuramoyl-(N-acetylglucosamine)-L-ala-D-glu-meso-2,6-diaminopimeloyl-D-ala-D-ala + UDP in the cytosol. UDP-N-acetylglucosamine-N-acetylmuramyl-(pentapeptide)pyrophosphoryl-undecaprenol N-acetylglucosamine transferase (EC 2.4.1.227), encoded by 367928.17.peg.1187.
- ATP + Ammonium + Undecaprenyl-diphospho-N-acetylmuramoyl-(N-acetylglucosamine)-L-ala-D-glu-meso-2,6-diaminopimeloyl-D-ala-D-ala -> ADP + proton + hydrogenphosphate + Undecaprenyl-diphospho-N-acetylmuramoyl-(N-acetylglucosamine)-L-alanyl-D-glutaminyl-meso-2,6-diaminopimeloyl-D-alanyl-D-alanine in the cytosol. glutamine synthetase (uaagmda) (EC 6.3.1.2), encoded by 367928.17.peg.1018 or 367928.17.peg.1210.
- Peptidoglycan polymer (n-1 subunits) + proton + Undecaprenyl-diphospho-N-acetylmuramoyl-(N-acetylglucosamine)-L-ala-D-glu-meso-2,6-diaminopimeloyl-D-ala-D-ala -> Peptidoglycan polymer (n subunits) + Carbon dioxide + Undecaprenyl diphosphate in the cytosol. Peptidoglycan subunit synthesis, encoded by 367928.17.peg.171 or 367928.17.peg.1440.
- Water + Undecaprenyl diphosphate -> proton + hydrogenphosphate + Undecaprenyl phosphate in the cytosol. undecaprenyl-diphosphatase (EC 3.6.1.27), encoded by 367928.17.peg.887.
- Peptidoglycan polymer (n-1 subunits) + Prenol-45n teichoic acid-glucose substituted <-> glycerol teichoic acid (n=45), linked, glucose substituted + Undecaprenyl phosphate in the cytosol. Teichoic acid glucose substituted export, encoded by 367928.17.peg.1605 or 367928.17.peg.1125.
- Peptidoglycan polymer (n-1 subunits) + Prenol-45n teichoic acid <-> glycerol teichoic acid (n=45), linked, unsubstituted + Undecaprenyl phosphate in the cytosol. Teichoic acid unsubstituted export, encoded by 367928.17.peg.1605 or 367928.17.peg.1125.
- Prenol-45n teichoic acid + 45 UDPglucose <-> 45 proton + Prenol-45n teichoic acid-glucose substituted + 45 UDP in the cytosol. Polyglycerol-phosphate alpha-glucosyltransferase, no gene assigned.
- Acetyl-CoA + D-Glucosamine 1-phosphate -> N-Acetyl-D-glucosamine 1-phosphate + Coenzyme A + proton in the cytosol. glucosamine-1-phosphate N-acetyltransferase (EC 2.3.1.157), encoded by 367928.6.945_5_4.peg.
- ATP + Ammonium + Undecaprenyl-diphospho-N-acetylmuramoyl-(N-acetylglucosamine)-L-alanyl-D-glutamyl-L-lysyl-D-alanyl-D-alanine -> ADP + proton + hydrogenphosphate + Undecaprenyl-diphospho-N-acetylmuramoyl-(N-acetylglucosamine)-L-alanyl-D-glutaminyl-L-lysyl-D-alanyl-D-alanine in the cytosol. glutamine synthetase (uaaAgld) (EC 6.3.1.2), encoded by 367928.17.peg.1018 or 367928.17.peg.1210.
- D-Glucosamine 1-phosphate <-> D-Glucosamine 6-phosphate in the cytosol. phosphoglucosamine mutase (EC 5.4.2.10), encoded by 367928.6.1371_3.peg.
- dTDP-4-dehydro-6-deoxy-alpha-D-glucose(2-) -> dTDP-4-dehydro-6-deoxy-L-mannose(2-) in the cytosol. DTDP-4-Dehydrorhamnose 3, 5-Epimerase (EC 5.1.3.13), encoded by 367928.17.peg.1615.
- Myristoyllipoteichoic acid (n=24), linked, unsubstituted + 24 UDP-N-acetyl-alpha-D-glucosamine(2-) <-> 24 proton + Myristoyllipoteichoic acid (n=24), linked, N-acetyl-D-glucosamine + 24 UDP in the cytosol. myristoyl-lipoteichoic acid synthesis (n=24), linked, N-acetylglucosamine substituted (EC 2.7.8.-), encoded by 367928.17.peg.481.
- Palmitoyllipoteichoic acid (n=24), linked, unsubstituted + 24 UDP-N-acetyl-alpha-D-glucosamine(2-) <-> 24 proton + Palmitoyllipoteichoic acid (n=24), linked, N-acetyl-D-glucosamine + 24 UDP in the cytosol. palmitoyl-lipoteichoic acid synthesis (n=24), linked, N-acetylglucosamine substituted (EC 2.7.8.-), encoded by 367928.17.peg.481.
- Stearoyllipoteichoic acid (n=24), linked, unsubstituted + 24 UDP-N-acetyl-alpha-D-glucosamine(2-) <-> 24 proton + Stearoyllipoteichoic acid (n=24), linked, N-acetyl-D-glucosamine + 24 UDP in the cytosol. stearoyl-lipoteichoic acid synthesis (n=24), linked, N-acetylglucosamine substituted (EC 2.7.8.-), encoded by 367928.17.peg.481.
- Anteisopentadecanoyllipoteichoic acid (n=24), linked, unsubstituted + 24 UDP-N-acetyl-alpha-D-glucosamine(2-) <-> Anteisopentadecanoyllipoteichoic acid (n=24), linked, N-acetyl-D-glucosamine + 24 proton + 24 UDP in the cytosol. anteisopentadecanoyl-lipoteichoic acid synthesis (n=24), linked, N-acetylglucosamine substituted (EC 2.7.8.-), encoded by 367928.17.peg.481.
- Anteisoheptadecanoyllipoteichoic acid (n=24), linked, unsubstituted + 24 UDP-N-acetyl-alpha-D-glucosamine(2-) <-> Anteisoheptadecanoyllipoteichoic acid (n=24), linked, N-acetyl-D-glucosamine + 24 proton + 24 UDP in the cytosol. anteisoheptadecanoyl-lipoteichoic acid synthesis (n=24), linked, N-acetylglucosamine substituted (EC 2.7.8.-), encoded by 367928.17.peg.481.
- Isotetradecanoyllipoteichoic acid (n=24), linked, unsubstituted + 24 UDP-N-acetyl-alpha-D-glucosamine(2-) <-> 24 proton + Isotetradecanoyllipoteichoic acid (n=24), linked, N-acetyl-D-glucosamine + 24 UDP in the cytosol. isotetradecanoyl-lipoteichoic acid synthesis (n=24), linked, N-acetylglucosamine substituted (EC 2.7.8.-), encoded by 367928.17.peg.481.
- Isopentadecanoyllipoteichoic acid (n=24), linked, unsubstituted + 24 UDP-N-acetyl-alpha-D-glucosamine(2-) <-> 24 proton + Isopentadecanoyllipoteichoic acid (n=24), linked, N-acetyl-D-glucosamine + 24 UDP in the cytosol. isopentadecanoyl-lipoteichoic acid synthesis (n=24), linked, N-acetylglucosamine substituted (EC 2.7.8.-), encoded by 367928.17.peg.481.
- Isohexadecanoyllipoteichoic acid (n=24), linked, unsubstituted + 24 UDP-N-acetyl-alpha-D-glucosamine(2-) <-> 24 proton + Isohexadecanoyllipoteichoic acid (n=24), linked, N-acetyl-D-glucosamine + 24 UDP in the cytosol. isohexadecanoyl-lipoteichoic acid synthesis (n=24), linked, N-acetylglucosamine substituted (EC 2.7.8.-), encoded by 367928.17.peg.481.
- Isoheptadecanoyllipoteichoic acid (n=24), linked, unsubstituted + 24 UDP-N-acetyl-alpha-D-glucosamine(2-) <-> 24 proton + Isoheptadecanoyllipoteichoic acid (n=24), linked, N-acetyl-D-glucosamine + 24 UDP in the cytosol. isoheptadecanoyl-lipoteichoic acid synthesis (n=24), linked, N-acetylglucosamine substituted (EC 2.7.8.-), encoded by 367928.17.peg.481.
- proton + Nicotinamide adenine dinucleotide phosphate - reduced + UDP-N-acetyl-3-O-(1-carboxyvinyl)-D-glucosamine -> Nicotinamide adenine dinucleotide phosphate + UDP-N-acetylmuramate in the cytosol. UDP-N-acetylenolpyruvoylglucosamine reductase (EC 1.1.1.158), encoded by 367928.17.peg.319 or 367928.17.peg.1489.
- L-alanine + ATP + UDP-N-acetylmuramate -> ADP + proton + hydrogenphosphate + UDP-N-acetylmuramoyl-L-alanine in the cytosol. UDP-N-acetylmuramoyl-L-alanine synthetase (EC 6.3.2.8), encoded by 367928.17.peg.1186.
- ATP + D-Glutamate + UDP-N-acetylmuramoyl-L-alanine -> ADP + proton + hydrogenphosphate + UDP-N-acetylmuramoyl-L-alanyl-D-glutamate in the cytosol. UDP-N-acetylmuramoyl-L-alanyl-D-glutamate synthetase (EC 6.3.2.9), encoded by 367928.17.peg.1189.
- meso-2,6-Diaminoheptanedioate + ATP + UDP-N-acetylmuramoyl-L-alanyl-D-glutamate -> ADP + proton + hydrogenphosphate + UDP-N-acetylmuramoyl-L-alanyl-D-gamma-glutamyl-meso-2,6-diaminopimelate in the cytosol. UDP-N-acetylmuramoyl-L-alanyl-D-glutamyl-meso-2,6-diaminopimelate synthetase (EC 6.3.2.13), encoded by 367928.17.peg.1192.
- D-Alanyl-D-alanine + ATP + UDP-N-acetylmuramoyl-L-alanyl-D-gamma-glutamyl-meso-2,6-diaminopimelate -> ADP + proton + hydrogenphosphate + UDP-N-acetylmuramoyl-L-alanyl-D-glutamyl-meso-2,6-diaminopimeloyl-D-alanyl-D-alanine in the cytosol. UDP-N-acetylmuramoyl-L-alanyl-D-glutamyl-meso-2,6-diaminopimeloyl-D-alanyl-D-alanine synthetase (EC 6.3.2.15), encoded by 367928.17.peg.1191.
- Farnesyl diphosphate + 8 Isopentenyl diphosphate -> 8 Diphosphate + Undecaprenyl diphosphate in the cytosol. Undecaprenyl diphosphate synthase (EC 2.5.1.31), no gene assigned.